Transport in Eggerthella lenta
Subsystem of Eggerthella lenta DSM 11767 (maitevs/proyecto_redes), a genome-scale metabolic model of Eggerthella lenta. It holds 44 reactions and 86 genes.
The model file names no subsystems; reactions are grouped by the subsystem or pathway that their identifiers have in BiGG, VMH, KEGG or MetaCyc, so a group may be only a fragment of its pathway.

- ATP-energy [cytosol] + H2O [cytosol] + Protoheme [extracellular] => ADP [cytosol] + H+ [cytosol] + Protoheme [cytosol] + phosphate [cytosol]. Heme transport via ABC system (EC 3.6.3.41), no gene assigned.
- ATP-energy [cytosol] + H2O [cytosol] + Spermidine [extracellular] => ADP [cytosol] + H+ [cytosol] + phosphate [cytosol] + Spermidine [cytosol]. Spermidine transport via ABC system (EC 3.6.3.31), no gene assigned.
- ATP-energy [cytosol] + L-glutamine [extracellular] + H2O [cytosol] => ADP [cytosol] + L-glutamine [cytosol] + H+ [cytosol] + phosphate [cytosol]. L-glutamine transport via ABC system (EC 3.6.3.21), encoded by unknown genes and (Eggerthella_lenta_DSM11767_CDS_2889 or Eggerthella_lenta_DSM11767_CDS_2889_CDS).
- H+ [extracellular] + Mn2+ [extracellular] => H+ [cytosol] + Mn2+ [cytosol]. Manganese transport in via proton symport, encoded by Eggerthella_lenta_DSM11767_CDS_3236 or Eggerthella_lenta_DSM11767_CDS_2501 or Eggerthella_lenta_DSM11767_CDS_3236_CDS or Eggerthella_lenta_DSM11767_CDS_2501_CDS.
- ATP-energy [cytosol] + H2O [cytosol] + phosphate [extracellular] => ADP [cytosol] + H+ [cytosol] + 2 phosphate [cytosol]. Phosphate transport via ABC system (EC 3.6.3.27), encoded by (Eggerthella_lenta_DSM11767_CDS_2561 or Eggerthella_lenta_DSM11767_CDS_2561_CDS) and (Eggerthella_lenta_DSM11767_CDS_2560 or Eggerthella_lenta_DSM11767_CDS_2560_CDS) and (Eggerthella_lenta_DSM11767_CDS_2559 or Eggerthella_lenta_DSM11767_CDS_2559_CDS) and (Eggerthella_lenta_DSM11767_CDS_2558 or Eggerthella_lenta_DSM11767_CDS_2558_CDS).
- H+ [extracellular] + L-tryptophan [extracellular] <=> H+ [cytosol] + L-tryptophan [cytosol]. L-tryptophan reversible transport via proton symport, no gene assigned.
- L-asparagine [extracellular] + H+ [extracellular] <=> L-asparagine [cytosol] + H+ [cytosol]. L-asparagine reversible transport via proton symport, no gene assigned.
- ATP-energy [cytosol] + Cadmium [cytosol] + H2O [cytosol] => ADP [cytosol] + Cadmium [extracellular] + H+ [cytosol] + phosphate [cytosol]. Cadmium transport out via ABC system (EC 3.6.3.3, 3.6.3.46), encoded by Eggerthella_lenta_DSM11767_CDS_2055_CDS or Eggerthella_lenta_DSM11767_CDS_199_CDS or Eggerthella_lenta_DSM11767_CDS_881 or Eggerthella_lenta_DSM11767_CDS_199 or Eggerthella_lenta_DSM11767_CDS_210_CDS or Eggerthella_lenta_DSM11767_CDS_881_CDS or Eggerthella_lenta_DSM11767_CDS_2055 or Eggerthella_lenta_DSM11767_CDS_210.
- Co2+ [cytosol] <=> Co2+ [extracellular]. Cobalt transport in/out via permease (no H+), encoded by Eggerthella_lenta_DSM11767_CDS_1857_CDS or Eggerthella_lenta_DSM11767_CDS_1857.
- ATP-energy [cytosol] + Fe2+ [extracellular] + H2O [cytosol] => ADP [cytosol] + Fe2+ [cytosol] + H+ [cytosol] + phosphate [cytosol]. Iron (II) transport via ABC system, encoded by Eggerthella_lenta_DSM11767_CDS_1582_CDS or Eggerthella_lenta_DSM11767_CDS_859 or Eggerthella_lenta_DSM11767_CDS_859_CDS or Eggerthella_lenta_DSM11767_CDS_2170 or Eggerthella_lenta_DSM11767_CDS_2170_CDS or Eggerthella_lenta_DSM11767_CDS_1582.
- ATP-energy [cytosol] + Fe3+ [extracellular] + H2O [cytosol] => ADP [cytosol] + Fe3+ [cytosol] + H+ [cytosol] + phosphate [cytosol]. Iron (III) transport via ABC system (EC 3.6.3.30), no gene assigned.
- ATP-energy [cytosol] + Glycyl-L-tyrosine [extracellular] + H2O [cytosol] => ADP [cytosol] + Glycyl-L-tyrosine [cytosol] + H+ [cytosol] + phosphate [cytosol]. Glycyl-L-tyrosine transport via ABC system, encoded by Eggerthella_lenta_DSM11767_CDS_948 or Eggerthella_lenta_DSM11767_CDS_1276_CDS or Eggerthella_lenta_DSM11767_CDS_948_CDS or Eggerthella_lenta_DSM11767_CDS_1276 or Eggerthella_lenta_DSM11767_CDS_950 or Eggerthella_lenta_DSM11767_CDS_950_CDS or Eggerthella_lenta_DSM11767_CDS_949 or Eggerthella_lenta_DSM11767_CDS_949_CDS or Eggerthella_lenta_DSM11767_CDS_3076 or Eggerthella_lenta_DSM11767_CDS_3076_CDS or Eggerthella_lenta_DSM11767_CDS_952 or Eggerthella_lenta_DSM11767_CDS_952_CDS.
- H+ [extracellular] + L-isoleucine [extracellular] <=> H+ [cytosol] + L-isoleucine [cytosol]. L-isoleucine reversible transport via proton symport, encoded by Eggerthella_lenta_DSM11767_CDS_147 or Eggerthella_lenta_DSM11767_CDS_147_CDS.
- H+ [extracellular] + L-leucine [extracellular] <=> H+ [cytosol] + L-leucine [cytosol]. L-leucine reversible transport via proton symport, encoded by Eggerthella_lenta_DSM11767_CDS_147 or Eggerthella_lenta_DSM11767_CDS_147_CDS.
- ATP-energy [cytosol] + H2O [cytosol] + D-Methionine [extracellular] => ADP [cytosol] + H+ [cytosol] + D-Methionine [cytosol] + phosphate [cytosol]. D-methionine transport via ABC system, encoded by (Eggerthella_lenta_DSM11767_CDS_1545_CDS or Eggerthella_lenta_DSM11767_CDS_1545) and unknown gene and (Eggerthella_lenta_DSM11767_CDS_1547 or Eggerthella_lenta_DSM11767_CDS_1547_CDS).
- ATP-energy [cytosol] + H2O [cytosol] + L-Methionine Sulfoxide [extracellular] => ADP [cytosol] + H+ [cytosol] + L-Methionine Sulfoxide [cytosol] + phosphate [cytosol]. L-methionine S-oxide transport via ABC system, encoded by unknown gene and (Eggerthella_lenta_DSM11767_CDS_1547 or Eggerthella_lenta_DSM11767_CDS_1547_CDS) and (Eggerthella_lenta_DSM11767_CDS_1545_CDS or Eggerthella_lenta_DSM11767_CDS_1545).
- ATP-energy [cytosol] + H2O [cytosol] + L-methionine-R-sulfoxide [extracellular] => ADP [cytosol] + H+ [cytosol] + L-methionine-R-sulfoxide [cytosol] + phosphate [cytosol]. L-methionine R-oxide transport via ABC system, encoded by (Eggerthella_lenta_DSM11767_CDS_1545 or Eggerthella_lenta_DSM11767_CDS_1545_CDS) and unknown gene and (Eggerthella_lenta_DSM11767_CDS_1547_CDS or Eggerthella_lenta_DSM11767_CDS_1547).
- ATP-energy [cytosol] + H2O [cytosol] + L-methionine [extracellular] => ADP [cytosol] + H+ [cytosol] + L-methionine [cytosol] + phosphate [cytosol]. L-methionine transport via ABC system, encoded by (Eggerthella_lenta_DSM11767_CDS_1545_CDS or Eggerthella_lenta_DSM11767_CDS_1545) and unknown gene and (Eggerthella_lenta_DSM11767_CDS_1547 or Eggerthella_lenta_DSM11767_CDS_1547_CDS).
- H+ [extracellular] + L-serine [extracellular] <=> H+ [cytosol] + L-serine [cytosol]. L-serine reversible transport via proton symport, no gene assigned.
- H+ [extracellular] + Sulfate [extracellular] <=> H+ [cytosol] + Sulfate [cytosol]. Sulfate transport in via proton symport, encoded by Eggerthella_lenta_DSM11767_CDS_177_CDS or Eggerthella_lenta_DSM11767_CDS_177.
- H+ [extracellular] + L-valine [extracellular] <=> H+ [cytosol] + L-valine [cytosol]. L-valine reversible transport via proton symport, encoded by Eggerthella_lenta_DSM11767_CDS_147_CDS or Eggerthella_lenta_DSM11767_CDS_147.
- H+ [extracellular] + L-phenylalanine [extracellular] <=> H+ [cytosol] + L-phenylalanine [cytosol]. L-phenylalanine reversible transport via proton symport, no gene assigned.
- H+ [extracellular] + L-tyrosine [extracellular] <=> H+ [cytosol] + L-tyrosine [cytosol]. L-tyrosine reversible transport via proton symport, no gene assigned.
- Adenosylcobalamin [extracellular] + ATP-energy [cytosol] + H2O [cytosol] => Adenosylcobalamin [cytosol] + ADP [cytosol] + H+ [cytosol] + phosphate [cytosol]. Adenosylcobalamin transport via ABC system, encoded by unknown gene and (Eggerthella_lenta_DSM11767_CDS_2031_CDS or Eggerthella_lenta_DSM11767_CDS_3450 or Eggerthella_lenta_DSM11767_CDS_3450_CDS or Eggerthella_lenta_DSM11767_CDS_2031) and unknown gene.
- ATP-energy [cytosol] + Cob(II)alamin [extracellular] + H2O [cytosol] => ADP [cytosol] + Cob(II)alamin [cytosol] + H+ [cytosol] + phosphate [cytosol]. Cob(II)alamin transport via ABC system, encoded by unknown gene and (Eggerthella_lenta_DSM11767_CDS_3450 or Eggerthella_lenta_DSM11767_CDS_3450_CDS or Eggerthella_lenta_DSM11767_CDS_2031 or Eggerthella_lenta_DSM11767_CDS_2031_CDS) and unknown gene.
- ATP-energy [cytosol] + Glycerol 3-phosphate [extracellular] + H2O [cytosol] => ADP [cytosol] + Glycerol 3-phosphate [cytosol] + H+ [cytosol] + phosphate [cytosol]. Sn-Glycerol 3-phosphate transport via ABC system (EC 3.6.3.20), encoded by Eggerthella_lenta_DSM11767_CDS_3163_CDS or Eggerthella_lenta_DSM11767_CDS_3163.
- H+ [extracellular] + Nitrate [extracellular] => H+ [cytosol] + Nitrate [cytosol]. Nitrate transport in via proton symport, encoded by Eggerthella_lenta_DSM11767_CDS_2772_CDS or Eggerthella_lenta_DSM11767_CDS_2772.
- H+ [extracellular] + Octadecanoate (n-C18:0) [extracellular] => H+ [cytosol] + Octadecanoate (n-C18:0) [cytosol]. Octadecanoate transport via proton symport, no gene assigned.
- Hydrogen [cytosol] <=> Hydrogen [extracellular]. Hydrogen transport, no gene assigned.
- Arsenate [extracellular] <=> Arsenate [cytosol]. Arsenate transport via permease, encoded by Eggerthella_lenta_DSM11767_CDS_3436_CDS or Eggerthella_lenta_DSM11767_CDS_3436.
- ATP-energy [cytosol] + Choline [extracellular] + H2O [cytosol] => ADP [cytosol] + Choline [cytosol] + H+ [cytosol] + phosphate [cytosol]. Choline transport via ABC system, encoded by unknown genes and (Eggerthella_lenta_DSM11767_CDS_2491_CDS or Eggerthella_lenta_DSM11767_CDS_2491).
- ATP-energy [cytosol] + L-Carnitine [extracellular] + H2O [cytosol] => ADP [cytosol] + L-Carnitine [cytosol] + H+ [cytosol] + phosphate [cytosol]. L-carnitine transport via ABC system, encoded by unknown gene and (Eggerthella_lenta_DSM11767_CDS_2491 or Eggerthella_lenta_DSM11767_CDS_2491_CDS) and unknown genes.
- H+ [extracellular] + Potassium [extracellular] + Zinc [cytosol] <=> H+ [cytosol] + Potassium [cytosol] + Zinc [extracellular]. Zinc (II) Ion Transport (Antiport), no gene assigned.
- Folate [extracellular] + H+ [extracellular] <=> Folate [cytosol] + H+ [cytosol]. Folate transport via proton simport, no gene assigned.
- ATP-energy [cytosol] + Gly-Cys [extracellular] + H2O [cytosol] => ADP [cytosol] + Gly-Cys [cytosol] + H+ [cytosol] + phosphate [cytosol]. Gly-Cys ABC transporter, encoded by Eggerthella_lenta_DSM11767_CDS_948 or Eggerthella_lenta_DSM11767_CDS_948_CDS or Eggerthella_lenta_DSM11767_CDS_1276_CDS or Eggerthella_lenta_DSM11767_CDS_1276 or Eggerthella_lenta_DSM11767_CDS_950_CDS or Eggerthella_lenta_DSM11767_CDS_950 or Eggerthella_lenta_DSM11767_CDS_949 or Eggerthella_lenta_DSM11767_CDS_949_CDS or Eggerthella_lenta_DSM11767_CDS_3076 or Eggerthella_lenta_DSM11767_CDS_3076_CDS or Eggerthella_lenta_DSM11767_CDS_952 or Eggerthella_lenta_DSM11767_CDS_952_CDS.
- H+ [extracellular] + Uracil [extracellular] => H+ [cytosol] + Uracil [cytosol]. Uracil transport in via proton symport, encoded by Eggerthella_lenta_DSM11767_CDS_2875 or Eggerthella_lenta_DSM11767_CDS_413_CDS or Eggerthella_lenta_DSM11767_CDS_413 or Eggerthella_lenta_DSM11767_CDS_2875_CDS or Eggerthella_lenta_DSM11767_CDS_856_CDS or Eggerthella_lenta_DSM11767_CDS_856.
- Cytosine [extracellular] + H+ [extracellular] => Cytosine [cytosol] + H+ [cytosol]. Cytosine transport in via proton symport, encoded by Eggerthella_lenta_DSM11767_CDS_2875 or Eggerthella_lenta_DSM11767_CDS_2875_CDS or Eggerthella_lenta_DSM11767_CDS_413_CDS or Eggerthella_lenta_DSM11767_CDS_413.
- H+ [extracellular] + Xanthine [extracellular] => H+ [cytosol] + Xanthine [cytosol]. Xanthine transport in via proton symport, encoded by Eggerthella_lenta_DSM11767_CDS_2347 or Eggerthella_lenta_DSM11767_CDS_2347_CDS.
- L-arginine [extracellular] + L-Ornithine [cytosol] <=> L-arginine [cytosol] + L-Ornithine [extracellular]. Y+Lat2 Utilized Transport, encoded by Eggerthella_lenta_DSM11767_CDS_1175_CDS or Eggerthella_lenta_DSM11767_CDS_626_CDS or Eggerthella_lenta_DSM11767_CDS_1715_CDS or Eggerthella_lenta_DSM11767_CDS_2351 or Eggerthella_lenta_DSM11767_CDS_3205 or Eggerthella_lenta_DSM11767_CDS_2761 or Eggerthella_lenta_DSM11767_CDS_1175 or Eggerthella_lenta_DSM11767_CDS_2304 or Eggerthella_lenta_DSM11767_CDS_229 or Eggerthella_lenta_DSM11767_CDS_3205_CDS or Eggerthella_lenta_DSM11767_CDS_229_CDS or Eggerthella_lenta_DSM11767_CDS_2304_CDS or Eggerthella_lenta_DSM11767_CDS_1715 or Eggerthella_lenta_DSM11767_CDS_626 or Eggerthella_lenta_DSM11767_CDS_2351_CDS or Eggerthella_lenta_DSM11767_CDS_2761_CDS.
- Adenosine [extracellular] + H+ [extracellular] <=> Adenosine [cytosol] + H+ [cytosol]. Adenosine Transport Cnt3, no gene assigned.
- ATP-energy [cytosol] + Cu2+ [extracellular] + H2O [cytosol] => ADP [cytosol] + Cu2+ [cytosol] + H+ [cytosol] + phosphate [cytosol]. Copper transport via ABC system (EC 3.6.3.4), encoded by Eggerthella_lenta_DSM11767_CDS_2055 or Eggerthella_lenta_DSM11767_CDS_210 or Eggerthella_lenta_DSM11767_CDS_210_CDS or Eggerthella_lenta_DSM11767_CDS_199 or Eggerthella_lenta_DSM11767_CDS_881_CDS or Eggerthella_lenta_DSM11767_CDS_2055_CDS or Eggerthella_lenta_DSM11767_CDS_199_CDS or Eggerthella_lenta_DSM11767_CDS_881.
- ATP-energy [cytosol] + Cu2+ [cytosol] + H2O [cytosol] => ADP [cytosol] + Cu2+ [extracellular] + H+ [cytosol] + phosphate [cytosol]. Copper export via ATPase (EC 3.6.3, 3.6.3.4), encoded by Eggerthella_lenta_DSM11767_CDS_2055 or Eggerthella_lenta_DSM11767_CDS_210 or Eggerthella_lenta_DSM11767_CDS_2055_CDS or Eggerthella_lenta_DSM11767_CDS_881 or Eggerthella_lenta_DSM11767_CDS_199_CDS or Eggerthella_lenta_DSM11767_CDS_199 or Eggerthella_lenta_DSM11767_CDS_210_CDS or Eggerthella_lenta_DSM11767_CDS_881_CDS.
- ATP-energy [cytosol] + H2O [cytosol] + Magnesium (Mg2+) [extracellular] => ADP [cytosol] + H+ [cytosol] + Magnesium (Mg2+) [cytosol] + phosphate [cytosol]. Magnesium transport via ABC system (EC 3.6.3.2), no gene assigned.
- Magnesium (Mg2+) [cytosol] <=> Magnesium (Mg2+) [extracellular]. Magnesium transport in/out via permease (no H+), encoded by Eggerthella_lenta_DSM11767_CDS_1857_CDS or Eggerthella_lenta_DSM11767_CDS_1857.